Cysteine and methionine metabolism in Yersinia pestis Pestoides F
Subsystem of Yersinia pestis Pestoides F (ModelSEED/ProjectNotebooks), a genome-scale metabolic model of Yersinia pestis Pestoides F. It holds 20 reactions and 19 genes.
The model file names no subsystems; reactions are grouped by the subsystem or pathway that their identifiers have in BiGG, VMH, KEGG or MetaCyc, so a group may be only a fragment of its pathway.

1. S-Adenosyl-L-homocysteine homocysteinylribohydrolase, EC 3.2.2.9
   S-Adenosyl-homocysteine + H2O <=> S-Ribosylhomocysteine + Adenine  (cytosol)
   Genes: peg_2941

2. Methylthioadenosine methylthioribohydrolase, EC 3.2.2.16, 3.2.2.9
   5-Methylthioadenosine + H2O <=> 5-Methylthio-D-ribose + Adenine  (cytosol)
   Genes: peg_2941

3. ATP:S5-methyl-5-thio-D-ribose 1-phosphotransferase, EC 2.7.1.100
   5-Methylthio-D-ribose + ATP <=> ADP + methylthioribose-1-phosphate  (cytosol)
   Genes: peg_2851

4. 5-Methylthio-5-deoxy-D-ribose-1-phosphate ketol-isomerase, EC 5.3.1.23
   methylthioribose-1-phosphate <=> methylthioribulose-1-phosphate  (cytosol)
   Genes: peg_2852

5. S-Methyl-5-thio-D-ribulose-1-phosphate hydro-lyase, EC 4.2.1.109
   methylthioribulose-1-phosphate => 2,3-diketo5-methylthio-1-phosphopentane + H2O  (cytosol)
   Genes: peg_2855

6. 5-Methyltetrahydropteroyltri-L-glutamate:L-homocysteine, EC 2.1.1.14
   5-Methyltetrahydropteroyltri-L-glutamate + Homocysteine <=> L-Methionine + Tetrahydropteroyltri-L-glutamate  (cytosol)
   Genes: peg_3346

7. L-methionine:oxidized-thioredoxin S-oxidoreductase, EC 1.8.4.13, 1.8.4.14
   L-Methionine + trdox + H2O <=> trdrd + L-Methionine S-oxide  (cytosol)
   Genes: peg_3504

8. ATP:L-methione S-adenosyltransferase, EC 2.5.1.6
   L-Methionine + H2O + ATP => S-Adenosyl-L-methionine + PPi + Phosphate  (cytosol)
   Genes: peg_743

9. S-Adenosyl-L-methionine carboxy-lyase, EC 4.1.1.50
   S-Adenosyl-L-methionine + H+ => S-Adenosylmethioninamine + CO2  (cytosol)
   Genes: peg_2912

10. S-Adenosylmethioninamine:putrescine 3-aminopropyltransferase, EC 2.5.1.16
   Putrescine + S-Adenosylmethioninamine <=> 5-Methylthioadenosine + H+ + Spermidine  (cytosol)
   Genes: peg_2913

11. 5-Methyltetrahydrofolate:L-homocysteine S-methyltransferase, EC 2.1.1.13
   5-Methyltetrahydrofolate + Homocysteine <=> L-Methionine + Tetrahydrofolate  (cytosol)
   Genes: peg_355

12. serine O-acetyltransferase, EC 2.3.1.30
   Acetyl-CoA + L-Serine => O-Acetyl-L-serine + CoA  (cytosol)
   Genes: peg_3754

13. O3-Acetyl-L-serine acetate-lyase (adding hydrogen sulfide), EC 2.5.1.47, 2.5.1.65
   O-Acetyl-L-serine + H2S => L-Cysteine + Acetate + H+  (cytosol)
   Genes: peg_2130 or peg_2146

14. O-Acetyl-L-homoserine succinate-lyase (adding cysteine), EC 2.5.1.48
   L-Cysteine + O-Acetyl-L-homoserine <=> Acetate + H+ + Cystathionine  (cytosol)
   Genes: peg_3715

15. L-Cysteine L-homocysteine-lyase (deaminating), EC 4.1.99.1, 4.4.1.1, 4.4.1.28
   L-Cysteine + H2O => NH3 + H2S + Pyruvate  (cytosol)
   Genes: peg_3620 or peg_633

16. Succinyl-CoA:L-homoserine O-succinyltransferase, EC 2.3.1.46
   L-Homoserine + Succinyl-CoA => O-Succinyl-L-homoserine + CoA  (cytosol)
   Genes: peg_350

17. O-Succinyl-L-homoserine succinate-lyase (adding cysteine), EC 2.5.1.48, 4.3.1.-
   O-Succinyl-L-homoserine + H2O => NH3 + Succinate + H+ + 2-Oxobutyrate  (cytosol)
   Genes: peg_3715

18. 2,3-diketo-5-methylthiopentyl-1-phosphate enolase, EC 3.1.3.77, 5.3.2.5
   H+ + 2-Hydroxy-3-keto-5-methylthiopentenyl-1-phosphate => 2,3-diketo5-methylthio-1-phosphopentane  (cytosol)
   Genes: peg_2854

19. 2-hydroxy-3-keto-5-methylthiopentenyl-1-phosphate phophatase, EC 3.1.3.77, 3.1.3.87
   H2O + 2-Hydroxy-3-keto-5-methylthiopentenyl-1-phosphate => 1,2-dihydroxy-3-keto-5-methylthiopentene + Phosphate + H+  (cytosol)
   Genes: peg_2854

20. 1,2-dihydroxy-5-(methylthio)pent-1-en-3-one:oxygen oxidoreductase, EC 1.13.11.54
   O2 + 1,2-dihydroxy-3-keto-5-methylthiopentene => Formate + 4-methylthio 2-oxobutyrate + H+  (cytosol)
   Genes: peg_2853